1349827.3 (emmamglass/PATHGENN): Folate biosynthesis
Organism: Campylobacter jejuni subsp. jejuni M129
16 reactions and 14 genes.
The model file names no subsystems; reactions are grouped by the subsystem or pathway that their identifiers have in BiGG, VMH, KEGG or MetaCyc, so a group may be only a fragment of its pathway.
Gene identifiers with a prefix, such as cje:Cj0016, appear to be sequence matches in KEGG and can belong to other species.

1. 7-carboxy-7-carbaguanine:ammonia ligase (ADP-forming), EC 6.3.4.20
   2-amino-4-oxo-4,7-dihydro-3H-pyrrolo[2,3-d]pyrimidine-5-carboxylate + ATP + NH3 -> 7-Cyano-7-deazaguanine + H2O + ADP + Phosphate + H+  (cytosol)
   Genes: cje:Cj0016

2. Molybdenum Cofactor Biosynthesis Protein 1, EC 4.1.99.18
   H2O + GTP -> 8-amino-2,12,12-trihydroxy-4,4a,5a,6,9,10,11,11a,12,12a-decahydro-[1,3,2]dioxaphosphinino[4',5':5,6]pyrano[3,2-g]pteridine 2-oxide + PPi + H+  (cytosol)
   Genes: cje:Cj0161c

3. Aminodeoxychorismate Synthase, EC 2.6.1.85
   L-Glutamine + Chorismate <-> ADC + L-Glutamate  (cytosol)
   Genes: cjl:PJ17_04170 or cjer:H730_05180

4. 7,8-dihydrofolate synthetase, EC 6.3.2.12, 6.3.2.17
   Dihydropteroate + ATP + L-Glutamate -> Dihydrofolate + ADP + Phosphate + H+  (cytosol)
   Genes: cjj:CJJ81176_1106

5. Aminodeoxychorismate Lyase, EC 4.1.3.38
   ADC -> ABEE + Pyruvate + H+  (cytosol)
   Genes: cjl:PJ17_04170

6. (2-amino-4-hydroxy-7,8-dihydropteridin-6-yl)methyl-diphosphate:4-aminobenzoate 2-amino-4-hydroxydihydropteridine-6-methenyltransferase, EC 2.5.1.15
   ABEE + 2-Amino-4-hydroxy-6-hydroxymethyl-7-8-dihydropteridinediphosphate -> PPi + Dihydropteroate  (cytosol)
   Genes: cjl:PJ17_02835

7. 2-Amino-4-hydroxy-6-hydroxymethyl-7,8-dihydropteridine:4-, EC 2.5.1.15
   ABEE + 6-hydroxymethyl dihydropterin <-> H2O + Dihydropteroate  (cytosol)
   Genes: cjl:PJ17_02835

8. Gtp 8,9-Hydrolase, EC 3.5.4.16
   H2O + GTP -> Formamidopyrimidine nucleoside triphosphate + H+  (cytosol)
   Genes: cjl:PJ17_00975 or cjl:PJ17_03415 or wsu:WS2117

9. Formamidopyrimidine Nucleoside Triphosphate Amidohydrolase, EC 3.5.4.16
   H2O + Formamidopyrimidine nucleoside triphosphate <-> 2,5-Diaminopyrimidine nucleoside triphosphate + Formate + H+  (cytosol)
   Genes: cjl:PJ17_00975 or cjl:PJ17_03415 or wsu:WS2117

10. 2,5-Diaminopyrimidine Nucleoside Triphosphate Mutase, EC 3.5.4.16
   2,5-Diaminopyrimidine nucleoside triphosphate <-> 2,5-Diamino-6-(5'-triphosphoryl-3',4'-trihydroxy-2'-oxopentyl)- amino-4-oxopyrimidine  (cytosol)
   Genes: cjl:PJ17_00975 or cjl:PJ17_03415 or wsu:WS2117

11. 2-Amino-4-Hydroxy-6-(Erythro-1,2,3-Trihydroxypropyl) Dihydropteridine Triphosphate Hydrolase, EC 3.5.4.16
   2,5-Diamino-6-(5'-triphosphoryl-3',4'-trihydroxy-2'-oxopentyl)- amino-4-oxopyrimidine -> H2O + 7,8-Dihydroneopterin 3'-triphosphate  (cytosol)
   Genes: cjl:PJ17_00975 or cjl:PJ17_03415 or wsu:WS2117

12. 2-Amino-4-Hydroxy-6-(Erythro-1,2,3-Trihydroxypropyl) Dihydropteridine Triphosphate Lyase, EC 4.2.3.12
   7,8-Dihydroneopterin 3'-triphosphate <-> Triphosphate + 6-Pyruvoyltetrahydropterin  (cytosol)
   Genes: cje:Cj0159c

13. 7,8-Dihydroneopterin 3'-Triphosphate Acetaldehyde-Lyase (6-Carboxy-5,6,7,8-Tetrahydropterin And Triphosphate-Forming), EC 4.1.2.50
   H2O + 7,8-Dihydroneopterin 3'-triphosphate <-> 2-amino-4-oxo-3,4,5,6,7,8-hexahydropteridine-6-carboxylate + H+ + Acetaldehyde + Triphosphate  (cytosol)
   Genes: cje:Cj0159c

14. 2-Amino-4-Hydroxy-6-(Erythro-1,2,3-Trihydroxypropyl) Dihydropteridine Triphosphate Phosphohydrolase (Alkaline Optimum), EC 3.1.3.1
   3 H2O + 7,8-Dihydroneopterin 3'-triphosphate -> 3 Phosphate + 2 H+ + Dihydroneopterin  (cytosol)
   Genes: llm:llmg_1854

15. Dihydroneopterin Aldolase, EC 4.1.2.25
   Dihydroneopterin <-> Glycolaldehyde + 6-hydroxymethyl dihydropterin  (cytosol)
   Genes: cje:Cj0356c

16. 2-amino-4-hydroxy-6-hydroxymethyldihydropteridine diphosphokinase, EC 2.7.6.3
   6-hydroxymethyl dihydropterin + ATP <-> 2-Amino-4-hydroxy-6-hydroxymethyl-7-8-dihydropteridinediphosphate + AMP + 2 H+  (cytosol)
   Genes: mfv:Mfer_0488 or cje:Cj0065c

Genes: cje:Cj0016, mfv:Mfer_0488, cje:Cj0065c, cje:Cj0159c, cjj:CJJ81176_1106, cje:Cj0356c, cje:Cj0161c, cjl:PJ17_04170, cjer:H730_05180, cjl:PJ17_00975, cjl:PJ17_03415, wsu:WS2117, llm:llmg_1854, cjl:PJ17_02835